1262942.0 (lanl/friendlyNets): Glyoxylate and dicarboxylate metabolism
Organism: Roseburia sp. CAG:182
4 reactions and 5 genes.
The model file names no subsystems; reactions are grouped by the subsystem or pathway that their identifiers have in BiGG, VMH, KEGG or MetaCyc, so a group may be only a fragment of its pathway.

reaction | equation | compartment | EC | gene rule | PMID
(3R)-3-Hydroxybutanoyl-CoA hydro-lyase | (R)-3-Hydroxybutanoyl-CoA <=> Crotonyl-CoA + H2O | cytosol | 4.2.1.55 | CDF41485.1 | -
(R,R)-tartrate hydro-lyase (oxaloacetate-forming) | Tartrate => H2O + Oxaloacetate | cytosol | 4.2.1.32 | CDF41980.1 or CDF41981.1 | -
2-Phosphoglycolate phosphohydrolase | 2-Phosphoglycolate + H2O => Glycolate + Phosphate | cytosol | 3.1.3.18 | CDF41907.1 or CDF42982.1 | -
10-Formyltetrahydrofolate amidohydrolase | H2O + 10-Formyltetrahydrofolate => Formate + H+ + Tetrahydrofolate | cytosol | 3.5.1.10 | - | -